Phenylalanine metabolism in Citrobacter freundii str ballerup 7851 39
Subsystem of AGORA2 Citrobacter freundii str ballerup 7851 39, a genome-scale metabolic model of Citrobacter freundii str ballerup 7851 39, version 2.01. It holds 30 reactions and 45 genes.

reaction | equation | compartment | EC | gene rule | PMID
3-hydroxycinnamate hydroxylase | 3-hydroxycinnamic acid + H+ + NADH + O2 → 2,3-dihydroxicinnamic acid + H2O + NAD+ | cytosol | 1.14.13.- | CFB_RS00510 | -
2,3-dihydroxycinnamate 1,2-dioxygenase | 2,3-dihydroxicinnamic acid + O2 → H+ + 2-hydroxy-6-ketononatrienedioate | cytosol | 1.13.11.16 | CFB_RS00515 | -
2-hydroxy-6-ketononotrienedioate hydrolase | H2O + 2-hydroxy-6-ketononatrienedioate → Fumarate + H+ + 2-Oxopent-4-enoate | cytosol | 3.7.1.14 | CFB_RS00520 or CFB_RS09595 | -
2-oxopent-4-enoate hydratase | H2O + 2-Oxopent-4-enoate → 4-Hydroxy-2-oxopentanoate | cytosol | 4.2.1.80 | WP_019076125.1 or CFB_RS00525 | -
4-hydroxy-2-oxopentanoate aldolase | 4-Hydroxy-2-oxopentanoate → Acetaldehyde + Pyruvate | cytosol | 4.1.3.39 | (WP_016151976.1 or CFB_RS00535) or (WP_016151976.1 or CFB_RS00535) | -
3-(3-hydroxy-phenyl)propionate hydroxylase | 3-(3-hydroxy-phenyl)propionate + H+ + NADH + O2 → 3-(2,3-Dihydroxyphenyl)propanoate + H2O + NAD+ | cytosol | 1.14.13.- | CFB_RS00510 | -
2,3-dihydroxypheylpropionate 1,2-dioxygenase | 3-(2,3-Dihydroxyphenyl)propanoate + O2 → H+ + 2-Hydroxy-6-oxonona-2,4-diene-1,9-dioate | cytosol | 1.13.11.16 | CFB_RS00515 | -
2-hydroxy-6-ketonona-2,4-dienedioic acid hydrolase | H2O + 2-Hydroxy-6-oxonona-2,4-diene-1,9-dioate → H+ + 2-Oxopent-4-enoate + Succinate | cytosol | 3.7.1.- | CFB_RS00520 or CFB_RS09595 | -
3-deoxy-D-arabino-heptulosonate 7-phosphate synthetase | D-Erythrose 4-phosphate + H2O + Phosphoenolpyruvate → 2-Dehydro-3-deoxy-D-arabino-heptonate 7-phosphate + phosphate | cytosol | 4.1.2.15 | unknown gene and (CFB_RS02605 or CFB_RS12790 or CFB_RS05650) and unknown gene | -
3-dehydroquinate synthase | 2-Dehydro-3-deoxy-D-arabino-heptonate 7-phosphate → 3-Dehydroquinate + phosphate | cytosol | 4.2.3.4 | WP_019078154.1 or CFB_RS20490 | -
3-dehydroquinate dehydratase, irreversible | 3-Dehydroquinate → 3-Dehydroshikimate + H2O | cytosol | 4.2.1.10 | CFB_RS05710 or WP_019076674.1 | -
shikimate dehydrogenase | 3-Dehydroshikimate + H+ + NADPH ⇌ NADP+ + Shikimate | cytosol | 1.1.1.25 | CFB_RS20960 or CFB_RS05715 or WP_016154735.1 or WP_016156358.1 | -
shikimate:NAD+ 3-oxidoreductase | NAD+ + Shikimate ⇌ 3-Dehydroshikimate + H+ + NADH | cytosol | - | WP_016156358.1 | -
shikimate kinase | ATP + Shikimate → ADP + H+ + Shikimate 5-phosphate | cytosol | 2.7.1.71 | 670484.3.135_3.peg or 670484.3.3943_1.peg | -
3-phosphoshikimate 1-carboxyvinyltransferase | Phosphoenolpyruvate + Shikimate 5-phosphate ⇌ 5-O-(1-Carboxyvinyl)-3-phosphoshikimate + phosphate | cytosol | 2.5.1.19 | 670484.3.667_6.peg | -
chorismate synthase | 5-O-(1-Carboxyvinyl)-3-phosphoshikimate → chorismate + phosphate | cytosol | 4.2.3.5 | 670484.3.2250_9.peg | -
chorismate mutase | chorismate → Prephenate | cytosol | 5.4.99.5 | 670484.3.2491_10_13.peg or 670484.3.2492_10_23.peg | -
L-arogenate aminotransferase | L-Arogenate + 2-Oxoglutarate ⇌ L-glutamate + Prephenate | cytosol | - | CFB_RS15900 or WP_029139666.1 | -
Phenylalanine Transaminase | 2-Oxoglutarate + L-phenylalanine ⇌ L-glutamate + keto-phenylpyruvate | cytosol | 2.6.1.1, 2.6.1.42, 2.6.1.5, 2.6.1.57, 2.6.1.58, 2.6.1.9 | 670484.3.1388_21.peg or 670484.3.1897_20.peg or 670484.3.2091_21.peg or 670484.3.218_21.peg or 670484.3.2656_21.peg or 670484.3.3380_16.peg or 670484.3.4277_21.peg or 670484.3.687_21.peg | -
L-arogenate:2-oxoglutarate aminotransferase | L-Arogenate + Oxaloacetate ⇌ L-aspartate + Prephenate | cytosol | 2.6.1.57 | 670484.3.1388_21.peg or 670484.3.1897_20.peg or 670484.3.2091_21.peg or 670484.3.218_21.peg or 670484.3.2656_21.peg or 670484.3.3380_16.peg or 670484.3.4277_21.peg or 670484.3.687_21.peg | -
prephenate dehydratase | H+ + Prephenate → CO2 + H2O + keto-phenylpyruvate | cytosol | 4.2.1.51 | 670484.3.2491_10_13.peg | -
L-quinate:NADP+ 3-oxidoreductase | NADP+ + Quinate ⇌ 3-Dehydroquinate + H+ + NADPH | cytosol | - | WP_016156358.1 | -
Quinate:NAD+ 5-oxidoreductase | NAD+ + Quinate ⇌ 3-Dehydroquinate + H+ + NADH | cytosol | - | WP_016156358.1 | -
Melilotate 3-monooxygenase | H+ + Melilotate + NADH + O2 → 3-(2,3-Dihydroxyphenyl)propanoate + H2O + NAD+ | cytosol | 1.14.13.4 | CFB_RS00510 | -
L-Phenylalanine Carboxy-Lyase | H+ + L-phenylalanine → CO2 + 2-phenylethanamine | cytosol | 4.1.1.28, 4.1.1.53 | WP_016157932.1 or CFB_RS17630 | -
Phenylpropanoate Dioxygenase | H+ + NADH + O2 + Phenylpropanoate → cis-3-(3-carboxyethyl)-3,5-cyclohexadiene-1,2-diol + NAD+ | cytosol | 1.14.12.19 | CFB_RS12530 or CFB_RS12535 or ((CFB_RS12540 or CFB_RS18690) and CFB_RS12550) | -
2,3-dihydroxyphenylpropionate dehydrogenase | cis-3-(3-carboxyethyl)-3,5-cyclohexadiene-1,2-diol + NAD+ → 3-(2,3-Dihydroxyphenyl)propanoate + H+ + NADH | cytosol | 1.3.1.87 | CFB_RS12545 | -
L-Phenylalanine ammonia-lyase | L-phenylalanine ⇌ trans-Cinnamate + Ammonium | cytosol | - | WP_016156042.1 or CFB_RS02760 | -
Cinnamate dioxygenase | trans-Cinnamate + H+ + NADH + O2 → cis-3-(3-carboxyethenyl)-3,5-cyclohexadiene-1,2-diol + NAD+ | cytosol | 1.14.12.19, 1.14.12.- | CFB_RS12530 or CFB_RS12535 | -
2,3-dihydroxycinnamate dehydrogenase | cis-3-(3-carboxyethenyl)-3,5-cyclohexadiene-1,2-diol + NAD+ → 2,3-dihydroxicinnamic acid + H+ + NADH | cytosol | 1.3.1.87 | CFB_RS12545 | -

Genes: CFB_RS00510, 670484.3.2491_10_13.peg, 670484.3.2492_10_23.peg, 670484.3.2250_9.peg, CFB_RS12530, CFB_RS12535, CFB_RS02605, CFB_RS12790, CFB_RS05650, CFB_RS12545, CFB_RS00515, WP_019078154.1, CFB_RS20490, CFB_RS05710, WP_019076674.1, CFB_RS00520, CFB_RS09595, WP_016151976.1, CFB_RS00535, CFB_RS15900, WP_029139666.1, 670484.3.1388_21.peg, 670484.3.1897_20.peg, 670484.3.2091_21.peg, 670484.3.218_21.peg, 670484.3.2656_21.peg, 670484.3.3380_16.peg, 670484.3.4277_21.peg, 670484.3.687_21.peg, WP_019076125.1, CFB_RS00525, WP_016157932.1, CFB_RS17630, CFB_RS12540, CFB_RS18690, CFB_RS12550, 670484.3.667_6.peg, WP_016156042.1, CFB_RS02760, WP_016156358.1, CFB_RS20960, CFB_RS05715, WP_016154735.1, 670484.3.135_3.peg, 670484.3.3943_1.peg